# Cardiolipin Biosynthesis CL(18:1(11Z)/18:0/22:6(4Z,7Z,10Z,13Z,16Z,19Z)/18:0) (SMP0094005, PW095026)

Organism: Rattus norvegicus
Category: Metabolic

## Description
Cardiolipin (CL) is an important component of the inner mitochondrial membrane where it constitutes about 20% of the total lipid composition. It is essential for the optimal function of numerous enzymes that are involved in mitochondrial energy metabolism (Wikipedia). Cardiolipin biosynthesis occurs mainly in the mitochondria, but there also exists an alternative synthesis route for CDP-diacylglycerol that takes place in the endoplasmic reticulum. This second route may supplement this pathway. All membrane-localized enzymes are coloured dark green in the image. First, dihydroxyacetone phosphate (or glycerone phosphate) from glycolysis is used by the cytosolic enzyme glycerol-3-phosphate dehydrogenase [NAD(+)] to synthesize sn-glycerol 3-phosphate. Second, the mitochondrial outer membrane enzyme glycerol-3-phosphate acyltransferase esterifies an acyl-group to the sn-1 position of sn-glycerol 3-phosphate to form 1-acyl-sn-glycerol 3-phosphate (lysophosphatidic acid or LPA). Third, the enzyme 1-acyl-sn-glycerol-3-phosphate acyltransferase converts LPA into phosphatidic acid (PA or 1,2-diacyl-sn-glycerol 3-phosphate) by esterifying an acyl-group to the sn-2 position of the glycerol backbone. PA is then transferred to the inner mitochondrial membrane to continue cardiolipin synthesis. Fourth, magnesium-dependent phosphatidate cytidylyltransferase catalyzes the conversion of PA into CDP-diacylglycerol. Fifth, CDP-diacylglycerol--glycerol-3-phosphate 3-phosphatidyltransferase synthesizes phosphatidylglycerophosphate (PGP). Sixth, phosphatidylglycerophosphatase and protein-tyrosine phosphatase dephosphorylates PGP to form phosphatidylglycerol (PG). Last, cardiolipin synthase catalyzes the synthesis of cardiolipin by transferring a phosphatidyl group from a second CDP-diacylglycerol to PG. It requires a divalent metal cation cofactor.

## Reactions
1. NADH + Dihydroxyacetone phosphate + Hydrogen Ion => NAD + Glycerol 3-phosphate; catalysed by Glycerol-3-phosphate dehydrogenase [NAD(+)], cytoplasmic (Gpd1l)
2. Glycerol 3-phosphate + cis-Vaccenoyl-CoA => Coenzyme A + LPA(18:1(11Z)/0:0); catalysed by Glycerol-3-phosphate acyltransferase 2, mitochondrial (Gpat2)
3. Stearoyl-CoA + LPA(18:1(11Z)/0:0) => Coenzyme A + PA(18:1(11Z)/18:0); catalysed by 1-acylglycerol-3-phosphate O-acyltransferase 1
4. Transport: PA(18:1(11Z)/18:0) [Mitochondrial Outer Membrane] => PA(18:1(11Z)/18:0) [Mitochondrial Inner Membrane]
5. Cytidine triphosphate + PA(18:1(11Z)/18:0) => CDP-DG(18:1(11Z)/18:0) + Pyrophosphate; catalysed by Phosphatidate cytidylyltransferase (Cds2); EC 2.7.7.41
6. CDP-DG(18:1(11Z)/18:0) + Glycerol 3-phosphate => Cytidine monophosphate + PGP(18:1(11Z)/18:0); catalysed by CDP-diacylglycerol--glycerol-3-phosphate 3-phosphatidyltransferase (Pgs1); EC 2.7.8.5
7. Water + PGP(18:1(11Z)/18:0) => Phosphate + PG(18:1(11Z)/18:0); catalysed by Phosphatidylglycerophosphatase and protein-tyrosine phosphatase 1 (Ptpmt1)
8. PG(18:1(11Z)/18:0) + CDP-DG(22:6(4Z,7Z,10Z,13Z,16Z,19Z)/18:0) => Cytidine monophosphate + CL(18:1(11Z)/18:0/22:6(4Z,7Z,10Z,13Z,16Z,19Z)/18:0); catalysed by Cardiolipin synthase (CMP-forming) (Crls1)

## Linked pathways
Glycolysis via Dihydroxyacetone phosphate

## Proteins
Phosphatidate cytidylyltransferase (Cds2, G3V8W2); Phosphatidylglycerophosphatase and protein-tyrosine phosphatase 1 (Ptpmt1, G3V7B6); CDP-diacylglycerol--glycerol-3-phosphate 3-phosphatidyltransferase (Pgs1, D4A5W8); Cardiolipin synthase (CMP-forming) (Crls1, Q5U2V5); Glycerol-3-phosphate dehydrogenase [NAD(+)] (Gpd1l, D3ZAP9); Glycerol-3-phosphate acyltransferase 2, mitochondrial (Gpat2, D3ZI76); 1-acylglycerol-3-phosphate O-acyltransferase 1

## Metabolites
CDP-DG(18:1(11Z)/18:0); CDP-DG(22:6(4Z,7Z,10Z,13Z,16Z,19Z)/18:0); CL(18:1(11Z)/18:0/22:6(4Z,7Z,10Z,13Z,16Z,19Z)/18:0); Coenzyme A; Cytidine monophosphate; Cytidine triphosphate; Dihydroxyacetone phosphate; Glycerol 3-phosphate; Hydrogen Ion; LPA(18:1(11Z)/0:0); NAD; NADH; PA(18:1(11Z)/18:0); PG(18:1(11Z)/18:0); PGP(18:1(11Z)/18:0); Phosphate; Pyrophosphate; Stearoyl-CoA; Water; cis-Vaccenoyl-CoA